One subsystem of EMBL GEMs Staphylococcus succinus 14BME20, a genome-scale metabolic model of Staphylococcus succinus 14BME20: 9 reactions and 9 genes.
The model file names no subsystems; reactions are grouped by the subsystem or pathway that their identifiers have in BiGG, VMH, KEGG or MetaCyc, so a group may be only a fragment of its pathway.

reaction | equation | compartment | EC | gene rule | PMID
D-serine dehydrogenase | NADP+ + D-Serine <=> 2-Aminomalonate semialdehyde + H+ + NADPH | cytosol | - | WP_073505578.1 | -
L-serine dehydrogenase | NADP+ + L-Serine <=> 2-Aminomalonate semialdehyde + H+ + NADPH | cytosol | 1.1.1.276 | WP_073505196.1 or WP_073505578.1 | -
Glycine hydroxymethyltransferase, reversible | L-Serine + 5,6,7,8-Tetrahydrofolate <=> Glycine + H2O + 5,10-Methylenetetrahydrofolate | cytosol | 2.1.2.1 | WP_073504028.1 | -
Glycine C-acetyltransferase | Acetyl-CoA + Glycine <=> L-2-Amino-3-oxobutanoate + CoA | cytosol | 2.3.1.37 | WP_073505017.1 | -
Glycerate kinase | ATP + (R)-Glycerate => D-Glycerate 2-phosphate + ADP + H+ | cytosol | 2.7.1.31 | WP_073505408.1 | -
Phosphoglycerate dehydrogenase | 3-Phospho-D-glycerate + NAD+ => 3-Phosphohydroxypyruvate + H+ + NADH | cytosol | 1.1.1.95 | serA [WP_046836714_1] | -
Phosphoserine transaminase | 3-Phosphohydroxypyruvate + L-Glutamate => 2-Oxoglutarate + O-Phospho-L-serine | cytosol | 2.6.1.52 | - | -
D-serine deaminase | D-Serine => Ammonium + Pyruvate | cytosol | 4.3.1.18 | WP_073505588.1 | -
L-serine deaminase | L-Serine => Ammonium + Pyruvate | cytosol | 4.3.1.19 | sdaAA [WP_046836217_1] and WP_073504623.1 | -

Genes: WP_073505578.1, WP_073504028.1, WP_073505017.1, WP_073505408.1, WP_073505196.1, serA, WP_073505588.1, sdaAA, WP_073504623.1

Subsystem: Glycine and Serine Metabolism